One subsystem of halo_metacycmodel_80 (Halo-GEM), a genome-scale metabolic model of an organism that the file does not name: 3 reactions and 5 genes.

1. CDP-diacylglycerol glycerol-3-phosphate 3-phosphatidyltransferase;phosphatidylglycerophosphate synthase;CDP-diacylglycerol--glycerol-3-phosphate 3-phosphatidyltransferase;phosphatidylglycerolphosphate synthase, EC 2.7.8.5
   CDP-DAG + sn-glycerol 3-phosphate → CMP + 1-(3-sn-phosphatidyl)-sn-glycerol 3-phosphate + H+  (system)
   Genes: g3241

2. phosphatidylglycerophosphatase;phosphatidylglycerolphosphate phosphatase, EC 3.1.3.27
   1-(3-sn-phosphatidyl)-sn-glycerol 3-phosphate + H2O → L-1-PHOSPHATIDYL-GLYCEROL + phosphate  (system)
   Genes: g0628 or g0888

3. cardiolipin synthase
   2 L-1-PHOSPHATIDYL-GLYCEROL → CARDIOLIPIN + glycerol  (system)
   Genes: g1131 or g3904

Subsystem: cardiolipin biosynthesis I